Generated by homology with MetaCyc database (JunGeng/Microbiota-D3): inosine-5'-phosphate biosynthesis II
Organism: Holdemania filiformis DSM 12042
4 reactions and 3 genes.

1. inosine monophosphate cyclohydrolase;IMP cyclohydrolase (IMPCYCLOHYDROLASE-RXN), EC 3.5.4.10
   IMP + H2O <=> 5-formamido-1-(5-phospho-D-ribosyl)-imidazole-4-carboxamide  (system)
   Genes: WP_006057787.1

2. phosphoribosylaminoimidazolecarboxamide formyltransferase;AICAR transformylase;aminoimidazole carboxamide ribonucleotide formyltransferase (AICARTRANSFORM-RXN), EC 2.1.2.3
   5-amino-1-(5-phospho-D-ribosyl)imidazole-4-carboxamide + FORMYL-THF-GLU-N <=> 5-formamido-1-(5-phospho-D-ribosyl)-imidazole-4-carboxamide + H4PteGlun  (system)
   Genes: WP_006057787.1

3. phosphoribosylaminoimidazole-succinocarboxamide synthase;phosphoribosylamidoimidazole-succinocarboxamide synthetase (SAICARSYN-RXN), EC 6.3.2.6
   ATP + L-aspartate + 5-amino-1-(5-phospho-D-ribosyl)imidazole-4-carboxylate => ADP + 5'-phosphoribosyl-4-(N-succinocarboxamide)-5-aminoimidazole + H+ + phosphate  (system)
   Genes: WP_006060623.1

4. adenylosuccinate lyase;SAICAR lyase;5'-phosphoribosyl-4-(N-succinocarboxamide)-5-aminoimidazole lyase (AICARSYN-RXN), EC 4.3.2.2
   5'-phosphoribosyl-4-(N-succinocarboxamide)-5-aminoimidazole <=> 5-amino-1-(5-phospho-D-ribosyl)imidazole-4-carboxamide + fumarate  (system)
   Genes: WP_039865099.1

Genes: WP_006057787.1, WP_039865099.1, WP_006060623.1